Cardiolipin Biosynthesis CL(11:0/i-13:0/i-13:0/21:0) (SMP0614180)

Organism: Rattus norvegicus
Category: Metabolite Pathway / Metabolic
Propagated by homology from SMP0187376

Summary
Cardiolipin (CL) is an important component of the inner mitochondrial membrane where it constitutes about 20% of the total lipid composition. It is essential for the optimal function of numerous enzymes that are involved in mitochondrial energy metabolism (Wikipedia). Cardiolipin biosynthesis occurs mainly in the mitochondria, but there also exists an alternative synthesis route for CDP-diacylglycerol that takes place in the endoplasmic reticulum. This second route may supplement this pathway. All membrane-localized enzymes are coloured dark green in the image. First, dihydroxyacetone phosphate (or glycerone phosphate) from glycolysis is used by the cytosolic enzyme glycerol-3-phosphate dehydrogenase [NAD(+)] to synthesize sn-glycerol 3-phosphate. Second, the mitochondrial outer membrane enzyme glycerol-3-phosphate acyltransferase esterifies an acyl-group to the sn-1 position of sn-glycerol 3-phosphate to form 1-acyl-sn-glycerol 3-phosphate (lysophosphatidic acid or LPA). Third, the enzyme 1-acyl-sn-glycerol-3-phosphate acyltransferase converts LPA into phosphatidic acid (PA or 1,2-diacyl-sn-glycerol 3-phosphate) by esterifying an acyl-group to the sn-2 position of the glycerol backbone. PA is then transferred to the inner mitochondrial membrane to continue cardiolipin synthesis. Fourth, magnesium-dependent phosphatidate cytidylyltransferase catalyzes the conversion of PA into CDP-diacylglycerol. Fifth, CDP-diacylglycerol--glycerol-3-phosphate 3-phosphatidyltransferase synthesizes phosphatidylglycerophosphate (PGP). Sixth, phosphatidylglycerophosphatase and protein-tyrosine phosphatase dephosphorylates PGP to form phosphatidylglycerol (PG). Last, cardiolipin synthase catalyzes the synthesis of cardiolipin by transferring a phosphatidyl group from a second CDP-diacylglycerol to PG. It requires a divalent metal cation cofactor.

References
PMID 15057822, PMID 22673903, PMID 15489334, PMID 15632090